AGORA2 Blautia wexlerae DSM 19850: Terpenoid backbone biosynthesis
Organism: Blautia wexlerae DSM 19850
14 reactions and 10 genes.

reaction | equation | compartment | EC | gene rule | PMID
DXPS: 1-deoxy-D-xylulose 5-phosphate synthase | Glyceraldehyde 3-phosphate + H+ + Pyruvate -> CO2 + 1-deoxy-D-xylulose 5-phosphate | cytosol | 4.1.3.37 | g.207068.CDS.375 | -
DXPRIr: 1-deoxy-D-xylulose reductoisomerase, reversible | 1-deoxy-D-xylulose 5-phosphate + H+ + NADPH <-> 2-C-methyl-D-erythritol 4-phosphate + NADP+ | cytosol | 1.1.1.267 | g.207068.CDS.3910 | -
MEPCT: 2-C-methyl-D-erythritol 4-phosphate cytidylyltransferase | 2-C-methyl-D-erythritol 4-phosphate + CTP + H+ -> 4-(cytidine 5-diphospho)-2-C-methyl-D-erythritol + Diphosphate | cytosol | 2.7.7.60 | g.207068.CDS.1044 or g.207068.CDS.3326 | -
CDPMEK: 4-(cytidine 5-diphospho)-2-C-methyl-D-erythritol kinase | 4-(cytidine 5-diphospho)-2-C-methyl-D-erythritol + ATP -> 2-phospho-4-(cytidine 5-diphospho)-2-C-methyl-D-erythritol + ADP + H+ | cytosol | 2.7.1.148 | g.207068.CDS.3891 | -
MECDPS: 2-C-methyl-D-erythritol 2,4-cyclodiphosphate synthase | 2-phospho-4-(cytidine 5-diphospho)-2-C-methyl-D-erythritol -> 2-C-methyl-D-erythritol 2,4-cyclodiphosphate + CMP | cytosol | 4.6.1.12 | g.207068.CDS.3025 | -
MECDPDH2: 2C-methyl-D-erythritol 2,4 cyclodiphosphate dehydratase | 2-C-methyl-D-erythritol 2,4-cyclodiphosphate + NADH -> 1-hydroxy-2-methyl-2-(E)-butenyl 4-diphosphate + H2O + NAD+ | cytosol | 1.17.7.1 | g.207068.CDS.2524 | -
DMPPS: 1-hydroxy-2-methyl-2-(E)-butenyl 4-diphosphate reductase (dmpp) | 1-hydroxy-2-methyl-2-(E)-butenyl 4-diphosphate + H+ + NADH -> Dimethylallyl diphosphate + H2O + NAD+ | cytosol | 1.17.1.2 | g.207068.CDS.1789 or g.207068.CDS.1960 | -
DMPPS2r: 4-hydroxy-3-methylbut-2-enyl diphosphate reductase (NADP), reversible | 1-hydroxy-2-methyl-2-(E)-butenyl 4-diphosphate + H+ + NADPH <-> Dimethylallyl diphosphate + H2O + NADP+ | cytosol | 1.17.1.2 | g.207068.CDS.1960 or g.207068.CDS.1789 | -
IPDPS: 1-hydroxy-2-methyl-2-(E)-butenyl 4-diphosphate reductase (ipdp) | 1-hydroxy-2-methyl-2-(E)-butenyl 4-diphosphate + H+ + NADH -> H2O + Isopentenyl diphosphate + NAD+ | cytosol | 1.17.1.2 | g.207068.CDS.1960 or g.207068.CDS.1789 | -
GGTT: geranylgeranyltranstransferase | 2-trans,6-trans,10-trans-geranylgeranyl diphosphate(3-) + Isopentenyl diphosphate -> all-trans-Pentaprenyl diphosphate + Diphosphate | cytosol | 2.5.1.81 | g.207068.CDS.985 | -
PPTT: trans-pentaprenyltranstransferase | Isopentenyl diphosphate + all-trans-Pentaprenyl diphosphate -> all-trans-Hexaprenyl diphosphate + Diphosphate | cytosol | 2.5.1.90 | g.207068.CDS.985 | -
HEXTT: trans-hexaprenyltranstransferase | all-trans-Hexaprenyl diphosphate + Isopentenyl diphosphate -> all-trans-Heptaprenyl diphosphate + Diphosphate | cytosol | 2.5.1.30 | unknown gene and g.207068.CDS.985 | -
HETT: all-trans-Heptaprenyltransferase | all-trans-Heptaprenyl diphosphate + Isopentenyl diphosphate -> all-trans-Octaprenyl diphosphate + Diphosphate | cytosol | 2.5.1.90 | - | -
IPDPS2: isopentenyl-diphosphateNAD(P)+ oxidoreductase | 1-hydroxy-2-methyl-2-(E)-butenyl 4-diphosphate + H+ + NADPH -> H2O + Isopentenyl diphosphate + NADP+ | cytosol | 1.17.1.2 | g.207068.CDS.1789 or g.207068.CDS.1960 | -

Genes: g.207068.CDS.3891, g.207068.CDS.1789, g.207068.CDS.1960, g.207068.CDS.3910, g.207068.CDS.375, g.207068.CDS.985, g.207068.CDS.2524, g.207068.CDS.3025, g.207068.CDS.1044, g.207068.CDS.3326